# Biosynthesis of amino acids - Klebsiella pneumoniae 30684/NJST258_2
KEGG pathway kps01230
Organism: Klebsiella pneumoniae 30684/NJST258_2 (Prokaryotes > Bacteria > Enterobacteria > Klebsiella)
The steps and any description are KEGG's general ones. This genome's genes are matched to them by orthology.
Class: Pathway map

This map presents a modular architecture of the biosynthesis pathways of twenty amino acids, which may be viewed as consisting of the core part and its extensions. The core part is the KEGG module for conversion of three-carbon compounds from glyceraldehyde-3P to pyruvate, together with the pathways around serine and glycine. This KEGG module is the most conserved one in the KEGG MODULE database and is found in almost all the completely sequenced genomes. The extensions are the pathways containing the reaction modules RM001, RM033, RM032, and RM002 for biosynthesis of branched-chain amino acids (left) and basic amino acids (bottom), and the pathways for biosynthesis of histidine and aromatic amino acids (top right). It is interesting to note that the so-called essential amino acids that cannot be synthesized in human and other organisms generally appear in these extensions. Furthermore, the bottom extension of basic amino acids appears to be most divergent containing multiple pathways for lysine biosynthesis and multiple gene sets for arginine biosynthesis.

Valine/isoleucine biosynthesis, pyruvate => valine / 2-oxobutanoate => isoleucine (module M00019, complete in this genome):
1) Pyruvate => (S)-2-Acetolactate. (S)-2-Acetolactate + CO2 <=> 2 Pyruvate (R00226, EC 2.2.1.6). Catalysed by acetolactate synthase I/II/III large subunit: KPNJ2_00034, KPNJ2_00909, KPNJ2_01186, KPNJ2_02367, KPNJ2_04606, KPNJ2_05282; acetolactate synthase I/III small subunit: KPNJ2_00035, KPNJ2_04605; acetolactate synthase II small subunit: KPNJ2_05281.
2) (S)-2-Acetolactate <=> 3-Hydroxy-3-methyl-2-oxobutanoic acid (R05071, EC 1.1.1.86). Catalysed by ketol-acid reductoisomerase: KPNJ2_05276.
3) 3-Hydroxy-3-methyl-2-oxobutanoic acid => (R)-2,3-Dihydroxy-3-methylbutanoate. (R)-2,3-Dihydroxy-3-methylbutanoate + NADP+ <=> 3-Hydroxy-3-methyl-2-oxobutanoic acid + NADPH + H+ (R04440, EC 1.1.1.86). Catalysed by ketol-acid reductoisomerase: KPNJ2_05276.
* Alternative to steps 2-3: (S)-2-Acetolactate => (R)-2,3-Dihydroxy-3-methylbutanoate. (R)-2,3-Dihydroxy-3-methylbutanoate + NADP+ <=> (S)-2-Acetolactate + NADPH + H+ (R04439, EC 1.1.1.86). Catalysed by ketol-acid reductoisomerase: KPNJ2_05276.
4) (R)-2,3-Dihydroxy-3-methylbutanoate => 3-Methyl-2-oxobutanoic acid. (R)-2,3-Dihydroxy-3-methylbutanoate <=> 3-Methyl-2-oxobutanoic acid + H2O (R04441, EC 4.2.1.9). Catalysed by dihydroxy-acid dehydratase: KPNJ2_05279.
5) 3-Methyl-2-oxobutanoic acid <=> L-Valine. L-Valine + 2-Oxoglutarate <=> 3-Methyl-2-oxobutanoic acid + L-Glutamate (R01214, EC 2.6.1.42). Catalysed by branched-chain amino acid aminotransferase: KPNJ2_05280.
6) New starting compound: 2-Oxobutanoate => (S)-2-Aceto-2-hydroxybutanoate. Pyruvate + 2-Oxobutanoate <=> (S)-2-Aceto-2-hydroxybutanoate + CO2 (R08648, EC 2.2.1.6). Catalysed by acetolactate synthase I/II/III large subunit: KPNJ2_00034, KPNJ2_00909, KPNJ2_01186, KPNJ2_02367, KPNJ2_04606, KPNJ2_05282; acetolactate synthase I/III small subunit: KPNJ2_00035, KPNJ2_04605; acetolactate synthase II small subunit: KPNJ2_05281.
7) (S)-2-Aceto-2-hydroxybutanoate <=> (R)-3-Hydroxy-3-methyl-2-oxopentanoate (R05069, EC 1.1.1.86). Catalysed by ketol-acid reductoisomerase: KPNJ2_05276.
8) (R)-3-Hydroxy-3-methyl-2-oxopentanoate => (R)-2,3-Dihydroxy-3-methylpentanoate. (R)-2,3-Dihydroxy-3-methylpentanoate + NADP+ <=> (R)-3-Hydroxy-3-methyl-2-oxopentanoate + NADPH + H+ (R05068, EC 1.1.1.86). Catalysed by ketol-acid reductoisomerase: KPNJ2_05276.
9) (R)-2,3-Dihydroxy-3-methylpentanoate => (S)-3-Methyl-2-oxopentanoic acid. (R)-2,3-Dihydroxy-3-methylpentanoate <=> (S)-3-Methyl-2-oxopentanoic acid + H2O (R05070, EC 4.2.1.9). Catalysed by dihydroxy-acid dehydratase: KPNJ2_05279.
10) (S)-3-Methyl-2-oxopentanoic acid <=> L-Isoleucine. L-Isoleucine + 2-Oxoglutarate <=> (S)-3-Methyl-2-oxopentanoic acid + L-Glutamate (R02199, EC 2.6.1.42). Catalysed by branched-chain amino acid aminotransferase: KPNJ2_05280.

Lysine biosynthesis, succinyl-DAP pathway, aspartate => lysine (module M00016, complete in this genome):
1) L-Aspartate => 4-Phospho-L-aspartate. ATP + L-Aspartate <=> ADP + 4-Phospho-L-aspartate (R00480, EC 2.7.2.4). Catalysed by aspartate kinase: KPNJ2_05179; bifunctional aspartokinase / homoserine dehydrogenase 1: KPNJ2_04694; bifunctional aspartokinase / homoserine dehydrogenase 2: KPNJ2_05317.
2) 4-Phospho-L-aspartate => L-Aspartate 4-semialdehyde. L-Aspartate 4-semialdehyde + Orthophosphate + NADP+ <=> 4-Phospho-L-aspartate + NADPH + H+ (R02291, EC 1.2.1.11). Catalysed by aspartate-semialdehyde dehydrogenase: KPNJ2_00332, KPNJ2_02673.
3) L-Aspartate 4-semialdehyde => (2S,4S)-4-Hydroxy-2,3,4,5-tetrahydrodipicolinate. L-Aspartate 4-semialdehyde + Pyruvate <=> (2S,4S)-4-Hydroxy-2,3,4,5-tetrahydrodipicolinate + H2O (R10147, EC 4.3.3.7). Catalysed by 4-hydroxy-tetrahydrodipicolinate synthase: KPNJ2_01493, KPNJ2_01972, KPNJ2_02840.
4) (2S,4S)-4-Hydroxy-2,3,4,5-tetrahydrodipicolinate => 2,3,4,5-Tetrahydrodipicolinate. 2,3,4,5-Tetrahydrodipicolinate + NAD+ + H2O <=> (2S,4S)-4-Hydroxy-2,3,4,5-tetrahydrodipicolinate + NADH + H+ (R04198, EC 1.17.1.8). Catalysed by 4-hydroxy-tetrahydrodipicolinate reductase: KPNJ2_04656. Alternatively: 2,3,4,5-Tetrahydrodipicolinate + NADP+ + H2O <=> (2S,4S)-4-Hydroxy-2,3,4,5-tetrahydrodipicolinate + NADPH + H+ (R04199, EC 1.17.1.8). Catalysed by 4-hydroxy-tetrahydrodipicolinate reductase: KPNJ2_04656.
5) 2,3,4,5-Tetrahydrodipicolinate => N-Succinyl-2-L-amino-6-oxoheptanedioate. Succinyl-CoA + 2,3,4,5-Tetrahydrodipicolinate + H2O <=> CoA + N-Succinyl-2-L-amino-6-oxoheptanedioate (R04365, EC 2.3.1.117). Catalysed by 2,3,4,5-tetrahydropyridine-2,6-dicarboxylate N-succinyltransferase: KPNJ2_04493.
6) N-Succinyl-2-L-amino-6-oxoheptanedioate => N-Succinyl-LL-2,6-diaminoheptanedioate. N-Succinyl-LL-2,6-diaminoheptanedioate + 2-Oxoglutarate <=> N-Succinyl-2-L-amino-6-oxoheptanedioate + L-Glutamate (R04475, EC 2.6.1.17). Catalysed by acetylornithine/N-succinyldiaminopimelate aminotransferase: KPNJ2_00393.
7) N-Succinyl-LL-2,6-diaminoheptanedioate => LL-2,6-Diaminoheptanedioate. N-Succinyl-LL-2,6-diaminoheptanedioate + H2O <=> Succinate + LL-2,6-Diaminoheptanedioate (R02734, EC 3.5.1.18). Catalysed by succinyl-diaminopimelate desuccinylase: KPNJ2_01500, KPNJ2_02716.
8) LL-2,6-Diaminoheptanedioate <=> meso-2,6-Diaminoheptanedioate (R02735, EC 5.1.1.7). Catalysed by diaminopimelate epimerase: KPNJ2_05244.
9) meso-2,6-Diaminoheptanedioate => L-Lysine. meso-2,6-Diaminoheptanedioate <=> L-Lysine + CO2 (R00451, EC 4.1.1.20). Catalysed by diaminopimelate decarboxylase: KPNJ2_01022.

Methionine biosynthesis, aspartate => homoserine => methionine (module M00017, complete in this genome):
1) L-Aspartate => 4-Phospho-L-aspartate. Reaction R00480 (KPNJ2_05179, KPNJ2_04694, KPNJ2_05317), as in step 1 of module M00016.
2) 4-Phospho-L-aspartate => L-Aspartate 4-semialdehyde. Reaction R02291 (KPNJ2_00332, KPNJ2_02673), as in step 2 of module M00016.
3) L-Aspartate 4-semialdehyde => L-Homoserine. L-Homoserine + NAD+ <=> L-Aspartate 4-semialdehyde + NADH + H+ (R01773, EC 1.1.1.3). Catalysed by bifunctional aspartokinase / homoserine dehydrogenase 1: KPNJ2_04694; bifunctional aspartokinase / homoserine dehydrogenase 2: KPNJ2_05317. Alternatively: L-Homoserine + NADP+ <=> L-Aspartate 4-semialdehyde + NADPH + H+ (R01775, EC 1.1.1.3). Catalysed by bifunctional aspartokinase / homoserine dehydrogenase 1: KPNJ2_04694; bifunctional aspartokinase / homoserine dehydrogenase 2: KPNJ2_05317.
4) L-Homoserine => O-Succinyl-L-homoserine. Succinyl-CoA + L-Homoserine <=> CoA + O-Succinyl-L-homoserine (R01777, EC 2.3.1.46). Catalysed by homoserine O-succinyltransferase/O-acetyltransferase: KPNJ2_05199.
5) O-Succinyl-L-homoserine => L-Cystathionine. O-Succinyl-L-homoserine + L-Cysteine <=> L-Cystathionine + Succinate (R03260, EC 2.5.1.48). Catalysed by cystathionine gamma-synthase: KPNJ2_05318.
6) From the product of step 3: L-Homoserine => O-Phospho-L-homoserine. ATP + L-Homoserine <=> ADP + O-Phospho-L-homoserine (R01771, EC 2.7.1.39). Catalysed by homoserine kinase: KPNJ2_04693.
7) O-Phospho-L-homoserine => L-Cystathionine. Reaction R13363. No gene is listed for this step.
8) L-Cystathionine => L-Homocysteine. L-Cystathionine + H2O <=> L-Homocysteine + Ammonia + Pyruvate (R01286, EC 4.4.1.13). Catalysed by cysteine-S-conjugate beta-lyase: KPNJ2_00780; cysteine-S-conjugate beta-lyase: KPNJ2_02980.
9) L-Homocysteine => L-Methionine. 5-Methyltetrahydrofolate + L-Homocysteine <=> Tetrahydrofolate + L-Methionine (R00946, EC 2.1.1.13). Catalysed by 5-methyltetrahydrofolate--homocysteine methyltransferase: KPNJ2_05192. Alternatively: 5-Methyltetrahydropteroyltri-L-glutamate + L-Homocysteine <=> Tetrahydropteroyltri-L-glutamate + L-Methionine (R04405, EC 2.1.1.14). Catalysed by 5-methyltetrahydropteroyltriglutamate--homocysteine methyltransferase: KPNJ2_02265, KPNJ2_05226.

Histidine biosynthesis, PRPP => histidine (module M00026, complete in this genome):
1) 5-Phospho-alpha-D-ribose 1-diphosphate => 1-(5-Phospho-D-ribosyl)-ATP. 1-(5-Phospho-D-ribosyl)-ATP + Diphosphate <=> ATP + 5-Phospho-alpha-D-ribose 1-diphosphate (R01071, EC 2.4.2.17). Catalysed by ATP phosphoribosyltransferase: KPNJ2_01860.
2) 1-(5-Phospho-D-ribosyl)-ATP => Phosphoribosyl-AMP. 1-(5-Phospho-D-ribosyl)-ATP + H2O <=> Phosphoribosyl-AMP + Diphosphate (R04035, EC 3.6.1.31). Catalysed by phosphoribosyl-AMP cyclohydrolase / phosphoribosyl-ATP pyrophosphohydrolase: KPNJ2_01853.
3) Phosphoribosyl-AMP => 5-(5-Phospho-D-ribosylaminoformimino)-1-(5-phosphoribosyl)-imidazole-4-carboxamide. Phosphoribosyl-AMP + H2O <=> 5-(5-Phospho-D-ribosylaminoformimino)-1-(5-phosphoribosyl)-imidazole-4-carboxamide (R04037, EC 3.5.4.19). Catalysed by phosphoribosyl-AMP cyclohydrolase / phosphoribosyl-ATP pyrophosphohydrolase: KPNJ2_01853.
4) 5-(5-Phospho-D-ribosylaminoformimino)-1-(5-phosphoribosyl)-imidazole-4-carboxamide <=> N-(5'-Phospho-D-1'-ribulosylformimino)-5-amino-1-(5''-phospho-D-ribosyl)-4-imidazolecarboxamide (R04640, EC 5.3.1.16). Catalysed by phosphoribosylformimino-5-aminoimidazole carboxamide ribotide isomerase: KPNJ2_01855.
5) N-(5'-Phospho-D-1'-ribulosylformimino)-5-amino-1-(5''-phospho-D-ribosyl)-4-imidazolecarboxamide => D-erythro-1-(Imidazol-4-yl)glycerol 3-phosphate. N-(5'-Phospho-D-1'-ribulosylformimino)-5-amino-1-(5''-phospho-D-ribosyl)-4-imidazolecarboxamide + L-Glutamine <=> D-erythro-1-(Imidazol-4-yl)glycerol 3-phosphate + 1-(5'-Phosphoribosyl)-5-amino-4-imidazolecarboxamide + L-Glutamate (R04558, EC 4.3.2.10). Catalysed by imidazole glycerol-phosphate synthase subunit HisF: KPNJ2_01854; imidazole glycerol-phosphate synthase subunit HisH: KPNJ2_01856.
6) D-erythro-1-(Imidazol-4-yl)glycerol 3-phosphate => 3-(Imidazol-4-yl)-2-oxopropyl phosphate. D-erythro-1-(Imidazol-4-yl)glycerol 3-phosphate <=> 3-(Imidazol-4-yl)-2-oxopropyl phosphate + H2O (R03457, EC 4.2.1.19). Catalysed by imidazoleglycerol-phosphate dehydratase / histidinol-phosphatase: KPNJ2_01857.
7) 3-(Imidazol-4-yl)-2-oxopropyl phosphate => L-Histidinol phosphate. L-Histidinol phosphate + 2-Oxoglutarate <=> 3-(Imidazol-4-yl)-2-oxopropyl phosphate + L-Glutamate (R03243, EC 2.6.1.9). Catalysed by histidinol-phosphate aminotransferase: KPNJ2_01858.
8) L-Histidinol phosphate => L-Histidinol. L-Histidinol phosphate + H2O <=> L-Histidinol + Orthophosphate (R03013, EC 3.1.3.15). Catalysed by imidazoleglycerol-phosphate dehydratase / histidinol-phosphatase: KPNJ2_01857.
9) L-Histidinol => L-Histidinal. L-Histidinol + NAD+ <=> L-Histidinal + NADH + H+ (R03012, EC 1.1.1.23). Catalysed by histidinol dehydrogenase: KPNJ2_01859.
10) L-Histidinal => L-Histidine. L-Histidinal + H2O + NAD+ <=> L-Histidine + NADH + H+ (R01163, EC 1.1.1.23). Catalysed by histidinol dehydrogenase: KPNJ2_01859.

Shikimate pathway, phosphoenolpyruvate + erythrose-4P => chorismate (module M00022, complete in this genome):
1) Phosphoenolpyruvate + D-Erythrose 4-phosphate => 2-Dehydro-3-deoxy-D-arabino-heptonate 7-phosphate. Phosphoenolpyruvate + D-Erythrose 4-phosphate + H2O <=> 2-Dehydro-3-deoxy-D-arabino-heptonate 7-phosphate + Orthophosphate (R01826, EC 2.5.1.54). Catalysed by 3-deoxy-7-phosphoheptulonate synthase: KPNJ2_01382, KPNJ2_02252, KPNJ2_03813.
2) 2-Dehydro-3-deoxy-D-arabino-heptonate 7-phosphate => 3-Dehydroquinate. 2-Dehydro-3-deoxy-D-arabino-heptonate 7-phosphate <=> 3-Dehydroquinate + Orthophosphate (R03083, EC 4.2.3.4). Catalysed by 3-dehydroquinate synthase: KPNJ2_00377.
3) 3-Dehydroquinate => 3-Dehydroshikimate. 3-Dehydroquinate <=> 3-Dehydroshikimate + H2O (R03084, EC 4.2.1.10). Catalysed by 3-dehydroquinate dehydratase I: KPNJ2_04617; 3-dehydroquinate dehydratase II: KPNJ2_00534.
4) 3-Dehydroshikimate => Shikimate. Shikimate + NADP+ <=> 3-Dehydroshikimate + NADPH + H+ (R02413, EC 1.1.1.25). Catalysed by shikimate dehydrogenase: KPNJ2_00497.
5) Shikimate => Shikimate 3-phosphate. ATP + Shikimate <=> ADP + Shikimate 3-phosphate (R02412, EC 2.7.1.71). Catalysed by shikimate kinase: KPNJ2_00376, KPNJ2_04319.
6) Shikimate 3-phosphate => 5-O-(1-Carboxyvinyl)-3-phosphoshikimate. Phosphoenolpyruvate + Shikimate 3-phosphate <=> Orthophosphate + 5-O-(1-Carboxyvinyl)-3-phosphoshikimate (R03460, EC 2.5.1.19). Catalysed by 3-phosphoshikimate 1-carboxyvinyltransferase: KPNJ2_03575.
7) 5-O-(1-Carboxyvinyl)-3-phosphoshikimate => Chorismate. 5-O-(1-Carboxyvinyl)-3-phosphoshikimate <=> Chorismate + Orthophosphate (R01714, EC 4.2.3.5). Catalysed by chorismate synthase: KPNJ2_01588.

Tryptophan biosynthesis, chorismate => tryptophan (module M00023, complete in this genome):
1) Chorismate => Anthranilate. Chorismate + Ammonia <=> Anthranilate + Pyruvate + H2O (R00985, EC 4.1.3.27). Catalysed by anthranilate synthase component I: KPNJ2_03235; anthranilate synthase/phosphoribosyltransferase: KPNJ2_03236. Alternatively: Chorismate + L-Glutamine <=> Anthranilate + Pyruvate + L-Glutamate (R00986, EC 4.1.3.27). Catalysed by anthranilate synthase component I: KPNJ2_03235; anthranilate synthase/phosphoribosyltransferase: KPNJ2_03236.
2) Anthranilate => N-(5-Phospho-D-ribosyl)anthranilate. N-(5-Phospho-D-ribosyl)anthranilate + Diphosphate <=> Anthranilate + 5-Phospho-alpha-D-ribose 1-diphosphate (R01073, EC 2.4.2.18). Catalysed by anthranilate synthase/phosphoribosyltransferase: KPNJ2_03236.
3) N-(5-Phospho-D-ribosyl)anthranilate <=> 1-(2-Carboxyphenylamino)-1-deoxy-D-ribulose 5-phosphate (R03509, EC 5.3.1.24). Catalysed by indole-3-glycerol phosphate synthase / phosphoribosylanthranilate isomerase: KPNJ2_03237.
4) 1-(2-Carboxyphenylamino)-1-deoxy-D-ribulose 5-phosphate => Indoleglycerol phosphate. 1-(2-Carboxyphenylamino)-1-deoxy-D-ribulose 5-phosphate <=> Indoleglycerol phosphate + CO2 + H2O (R03508, EC 4.1.1.48). Catalysed by indole-3-glycerol phosphate synthase / phosphoribosylanthranilate isomerase: KPNJ2_03237.
5) Indoleglycerol phosphate => L-Tryptophan. L-Serine + Indoleglycerol phosphate <=> L-Tryptophan + D-Glyceraldehyde 3-phosphate + H2O (R02722, EC 4.2.1.20). Catalysed by tryptophan synthase alpha chain: KPNJ2_03239; tryptophan synthase beta chain: KPNJ2_03238.

Glycolysis, core module involving three-carbon compounds (module M00002, complete in this genome):
1) Glycerone phosphate <=> D-Glyceraldehyde 3-phosphate. D-Glyceraldehyde 3-phosphate <=> Glycerone phosphate (R01015, EC 5.3.1.1). Catalysed by triosephosphate isomerase (TIM): KPNJ2_00110.
2) D-Glyceraldehyde 3-phosphate <=> 3-Phospho-D-glyceroyl phosphate. D-Glyceraldehyde 3-phosphate + Orthophosphate + NAD+ <=> 3-Phospho-D-glyceroyl phosphate + NADH + H+ (R01061, EC 1.2.1.12). Catalysed by glyceraldehyde 3-phosphate dehydrogenase (phosphorylating): KPNJ2_02742, KPNJ2_02992, KPNJ2_03316.
3) 3-Phospho-D-glyceroyl phosphate <=> 3-Phospho-D-glycerate. ATP + 3-Phospho-D-glycerate <=> ADP + 3-Phospho-D-glyceroyl phosphate (R01512, EC 2.7.2.3). Catalysed by phosphoglycerate kinase: KPNJ2_00914.
4) 3-Phospho-D-glycerate <=> 2-Phospho-D-glycerate. 2-Phospho-D-glycerate <=> 3-Phospho-D-glycerate (R01518, EC 5.4.2.11, 5.4.2.12). Catalysed by 2,3-bisphosphoglycerate-dependent phosphoglycerate mutase: KPNJ2_03812; 2,3-bisphosphoglycerate-independent phosphoglycerate mutase: KPNJ2_00160; 2,3-bisphosphoglycerate-dependent phosphoglycerate mutase: KPNJ2_04704.
5) 2-Phospho-D-glycerate <=> Phosphoenolpyruvate. 2-Phospho-D-glycerate <=> Phosphoenolpyruvate + H2O (R00658, EC 4.2.1.11). Catalysed by enolase 1/2/3: KPNJ2_01146.
6) Phosphoenolpyruvate => Pyruvate. ATP + Pyruvate <=> ADP + Phosphoenolpyruvate (R00200, EC 2.7.1.40). Catalysed by pyruvate kinase: KPNJ2_02013, KPNJ2_02287.

Ornithine biosynthesis, glutamate => ornithine (module M00028, complete in this genome):
1) L-Glutamate => N-Acetyl-L-glutamate. Acetyl-CoA + L-Glutamate <=> CoA + N-Acetyl-L-glutamate (R00259, EC 2.3.1.1). Catalysed by amino-acid N-acetyltransferase: KPNJ2_01049.
2) N-Acetyl-L-glutamate => N-Acetyl-L-glutamate 5-phosphate. ATP + N-Acetyl-L-glutamate <=> ADP + N-Acetyl-L-glutamate 5-phosphate (R02649, EC 2.7.2.8). Catalysed by acetylglutamate kinase: KPNJ2_05303.
3) N-Acetyl-L-glutamate 5-phosphate => N-Acetyl-L-glutamate 5-semialdehyde. N-Acetyl-L-glutamate 5-semialdehyde + Orthophosphate + NADP+ <=> N-Acetyl-L-glutamate 5-phosphate + NADPH + H+ (R03443, EC 1.2.1.38). Catalysed by N-acetyl-gamma-glutamyl-phosphate reductase: KPNJ2_05304.
4) N-Acetyl-L-glutamate 5-semialdehyde => N-Acetylornithine. N-Acetylornithine + 2-Oxoglutarate <=> N-Acetyl-L-glutamate 5-semialdehyde + L-Glutamate (R02283, EC 2.6.1.11). Catalysed by acetylornithine/N-succinyldiaminopimelate aminotransferase: KPNJ2_00393.
5) N-Acetylornithine => L-Ornithine. N-Acetylornithine + H2O <=> Acetate + L-Ornithine (R00669, EC 3.5.1.16). Catalysed by acetylornithine deacetylase: KPNJ2_05305.

Pentose phosphate pathway, non-oxidative phase, fructose-6P => ribose-5P (module M00007, complete in this genome):
1) D-Fructose 6-phosphate + D-Glyceraldehyde 3-phosphate <=> D-Erythrose 4-phosphate + D-Xylulose 5-phosphate (R01067, EC 2.2.1.1). Catalysed by transketolase: KPNJ2_00912, KPNJ2_01507, KPNJ2_03742, KPNJ2_03743, KPNJ2_04028, KPNJ2_04029.
2) D-Erythrose 4-phosphate + D-Fructose 6-phosphate <=> Sedoheptulose 7-phosphate + D-Glyceraldehyde 3-phosphate. Sedoheptulose 7-phosphate + D-Glyceraldehyde 3-phosphate <=> D-Erythrose 4-phosphate + D-Fructose 6-phosphate (R08575, EC 2.2.1.2). Catalysed by transaldolase: KPNJ2_01508, KPNJ2_04688.
3) Sedoheptulose 7-phosphate + D-Glyceraldehyde 3-phosphate <=> D-Ribose 5-phosphate + D-Xylulose 5-phosphate (R01641, EC 2.2.1.1). Catalysed by transketolase: KPNJ2_00912, KPNJ2_01507, KPNJ2_03742, KPNJ2_03743, KPNJ2_04028, KPNJ2_04029.
4) D-Xylulose 5-phosphate <=> D-Ribulose 5-phosphate. D-Ribulose 5-phosphate <=> D-Xylulose 5-phosphate (R01529, EC 5.1.3.1). Catalysed by ribulose-phosphate 3-epimerase: KPNJ2_00380.
5) D-Ribulose 5-phosphate <=> D-Ribose 5-phosphate. D-Ribose 5-phosphate <=> D-Ribulose 5-phosphate (R01056, EC 5.3.1.6). Catalysed by ribose 5-phosphate isomerase A: KPNJ2_00920.

Serine biosynthesis, glycerate-3P => serine (module M00020, complete in this genome):
1) 3-Phospho-D-glycerate <=> 3-Phosphonooxypyruvate. 3-Phospho-D-glycerate + NAD+ <=> 3-Phosphonooxypyruvate + NADH + H+ (R01513, EC 1.1.1.95). Catalysed by D-3-phosphoglycerate dehydrogenase / 2-oxoglutarate reductase: KPNJ2_00922, KPNJ2_03934, KPNJ2_04410.
2) 3-Phosphonooxypyruvate <=> O-Phospho-L-serine. O-Phospho-L-serine + 2-Oxoglutarate <=> 3-Phosphonooxypyruvate + L-Glutamate (R04173, EC 2.6.1.52). Catalysed by phosphoserine aminotransferase: KPNJ2_03576.
3) O-Phospho-L-serine => L-Serine. O-Phospho-L-serine + H2O <=> L-Serine + Orthophosphate (R00582, EC 3.1.3.3). Catalysed by phosphoserine phosphatase: KPNJ2_04711.

Phenylalanine biosynthesis, chorismate => phenylpyruvate => phenylalanine (module M00024, complete in this genome):
1) Chorismate <=> Prephenate (R01715, EC 5.4.99.5). Catalysed by chorismate mutase / prephenate dehydratase: KPNJ2_01385; chorismate mutase / prephenate dehydrogenase: KPNJ2_01383.
2) Prephenate => Phenylpyruvate. Prephenate <=> Phenylpyruvate + H2O + CO2 (R01373, EC 4.2.1.51, 4.2.1.91). Catalysed by cyclohexadienyl dehydratase: KPNJ2_01292; chorismate mutase / prephenate dehydratase: KPNJ2_01385.
3) Phenylpyruvate => L-Phenylalanine. L-Phenylalanine + 2-Oxoglutarate <=> Phenylpyruvate + L-Glutamate (R00694, EC 2.6.1.1, 2.6.1.57, 2.6.1.9). Catalysed by aspartate aminotransferase: KPNJ2_03556; histidinol-phosphate aminotransferase: KPNJ2_01858; aromatic-amino-acid transaminase: KPNJ2_03060, KPNJ2_05148.

Tyrosine biosynthesis, chorismate => HPP => tyrosine (module M00025, complete in this genome):
1) Chorismate => Prephenate. Reaction R01715 (KPNJ2_01385, KPNJ2_01383), as in step 1 of module M00024.
2) Prephenate => 3-(4-Hydroxyphenyl)pyruvate. Prephenate + NAD+ <=> 3-(4-Hydroxyphenyl)pyruvate + CO2 + NADH + H+ (R01728, EC 1.3.1.12). Catalysed by chorismate mutase / prephenate dehydrogenase: KPNJ2_01383.
3) 3-(4-Hydroxyphenyl)pyruvate => L-Tyrosine. L-Tyrosine + 2-Oxoglutarate <=> 3-(4-Hydroxyphenyl)pyruvate + L-Glutamate (R00734, EC 2.6.1.1, 2.6.1.57, 2.6.1.9). Catalysed by aspartate aminotransferase: KPNJ2_03556; histidinol-phosphate aminotransferase: KPNJ2_01858; aromatic-amino-acid transaminase: KPNJ2_03060, KPNJ2_05148.

Citrate cycle, first carbon oxidation, oxaloacetate => 2-oxoglutarate (module M00010, complete in this genome):
1) Oxaloacetate + Acetyl-CoA => Citrate. Citrate + CoA <=> Acetyl-CoA + H2O + Oxaloacetate (R00351, EC 2.3.3.1). Catalysed by citrate synthase: KPNJ2_03840, KPNJ2_04148.
2) Citrate => Isocitrate. Citrate <=> cis-Aconitate + H2O (R01325, EC 4.2.1.3). Catalysed by aconitate hydratase: KPNJ2_03219; aconitate hydratase 2 / 2-methylisocitrate dehydratase: KPNJ2_04558. Then: Isocitrate <=> cis-Aconitate + H2O (R01900, EC 4.2.1.3). Catalysed by aconitate hydratase: KPNJ2_03219; aconitate hydratase 2 / 2-methylisocitrate dehydratase: KPNJ2_04558. Alternatively: Citrate <=> Isocitrate (R01324, EC 4.2.1.3). Catalysed by aconitate hydratase: KPNJ2_03219; aconitate hydratase 2 / 2-methylisocitrate dehydratase: KPNJ2_04558.
3) Isocitrate => 2-Oxoglutarate. Isocitrate + NADP+ <=> Oxalosuccinate + NADPH + H+ (R01899, EC 1.1.1.42). Catalysed by isocitrate dehydrogenase: KPNJ2_03379. Then: Oxalosuccinate <=> 2-Oxoglutarate + CO2 (R00268, EC 1.1.1.42). Catalysed by isocitrate dehydrogenase: KPNJ2_03379. Alternatively: Isocitrate + NADP+ <=> 2-Oxoglutarate + CO2 + NADPH + H+ (R00267, EC 1.1.1.42). Catalysed by isocitrate dehydrogenase: KPNJ2_03379.

Proline biosynthesis, glutamate => proline (module M00015, complete in this genome):
1) L-Glutamate => L-Glutamyl 5-phosphate. ATP + L-Glutamate <=> ADP + L-Glutamyl 5-phosphate (R00239, EC 2.7.2.11). Catalysed by glutamate 5-kinase: KPNJ2_04384.
2) L-Glutamyl 5-phosphate => L-Glutamate 5-semialdehyde. L-Glutamate 5-semialdehyde + Orthophosphate + NADP+ <=> L-Glutamyl 5-phosphate + NADPH + H+ (R03313, EC 1.2.1.41). Catalysed by glutamate-5-semialdehyde dehydrogenase: KPNJ2_04385.
3) L-Glutamate 5-semialdehyde => (S)-1-Pyrroline-5-carboxylate. L-Glutamate 5-semialdehyde <=> (S)-1-Pyrroline-5-carboxylate + H2O (R03314). Non-enzymatic.
4) (S)-1-Pyrroline-5-carboxylate => L-Proline. L-Proline + NADP+ <=> (S)-1-Pyrroline-5-carboxylate + NADPH + H+ (R01251, EC 1.5.1.2). Catalysed by pyrroline-5-carboxylate reductase: KPNJ2_04323.

Arginine biosynthesis, ornithine => arginine (module M00844, complete in this genome):
1) Carbamoyl phosphate + L-Ornithine => L-Citrulline. Carbamoyl phosphate + L-Ornithine <=> Orthophosphate + L-Citrulline (R01398, EC 2.1.3.3). Catalysed by ornithine carbamoyltransferase: KPNJ2_04904.
2) L-Citrulline + L-Aspartate => N-(L-Arginino)succinate. ATP + L-Citrulline + L-Aspartate <=> AMP + Diphosphate + N-(L-Arginino)succinate (R01954, EC 6.3.4.5). Catalysed by argininosuccinate synthase: KPNJ2_00609.
3) N-(L-Arginino)succinate => L-Arginine + Fumarate. N-(L-Arginino)succinate <=> Fumarate + L-Arginine (R01086, EC 4.3.2.1). Catalysed by argininosuccinate lyase: KPNJ2_05302.

Cysteine biosynthesis, serine => cysteine (module M00021, complete in this genome):
1) L-Serine => O-Acetyl-L-serine. L-Serine + Acetyl-CoA <=> O-Acetyl-L-serine + CoA (R00586, EC 2.3.1.30). Catalysed by serine O-acetyltransferase: KPNJ2_00166.
2) O-Acetyl-L-serine + Hydrogen sulfide => L-Cysteine. O-Acetyl-L-serine + Hydrogen sulfide <=> L-Cysteine + Acetate (R00897, EC 2.5.1.47). Catalysed by cysteine synthase: KPNJ2_01548, KPNJ2_04234.

Cysteine biosynthesis, homocysteine + serine => cysteine (module M00338, complete in this genome):
1) L-Serine + L-Homocysteine => L-Cystathionine. L-Serine + L-Homocysteine <=> L-Cystathionine + H2O (R01290, EC 4.2.1.22). Catalysed by cystathionine beta-synthase: KPNJ2_00799.
2) L-Cystathionine => L-Cysteine. L-Cystathionine + H2O <=> L-Cysteine + Ammonia + 2-Oxobutanoate (R01001, EC 4.4.1.1). Catalysed by cystathionine gamma-lyase: KPNJ2_00798.

Cysteine biosynthesis, methionine => cysteine (module M00609, partly present):
1) L-Methionine => S-Adenosyl-L-methionine. Orthophosphate + Diphosphate + S-Adenosyl-L-methionine <=> ATP + L-Methionine + H2O (R00177, EC 2.5.1.6). Catalysed by S-adenosylmethionine synthetase: KPNJ2_00888.
2) S-Adenosyl-L-methionine => S-Adenosyl-L-homocysteine. Reaction R10404. No gene is listed for this step.
3) S-Adenosyl-L-homocysteine => S-Ribosyl-L-homocysteine. S-Adenosyl-L-homocysteine + H2O <=> S-Ribosyl-L-homocysteine + Adenine (R00194, EC 3.2.2.9). Catalysed by adenosylhomocysteine nucleosidase: KPNJ2_04498.
4) S-Ribosyl-L-homocysteine => L-Homocysteine. S-Ribosyl-L-homocysteine <=> (S)-4,5-Dihydroxypentane-2,3-dione + L-Homocysteine (R01291, EC 4.4.1.21). Catalysed by S-ribosylhomocysteine lyase: KPNJ2_01250.
5) L-Homocysteine => L-Cystathionine. Reaction R10305. No gene is listed for this step.
6) L-Cystathionine => L-Cysteine. Reaction R01001 (KPNJ2_00798), as in step 2 of module M00338.

Isoleucine biosynthesis, pyruvate => 2-oxobutanoate (module M00535, partly present):
1) Pyruvate => (R)-2-Methylmalate. Reaction R07399. No gene is listed for this step.
2) (R)-2-Methylmalate => 2-Methylmaleate. (R)-2-Methylmalate <=> 2-Methylmaleate + H2O (R03896, EC 4.2.1.35). Catalysed by 3-isopropylmalate/(R)-2-methylmalate dehydratase large subunit: KPNJ2_04611; 3-isopropylmalate/(R)-2-methylmalate dehydratase small subunit: KPNJ2_04612.
3) 2-Methylmaleate => D-erythro-3-Methylmalate. 2-Methylmaleate + H2O <=> D-erythro-3-Methylmalate (R03898, EC 4.2.1.35). Catalysed by 3-isopropylmalate/(R)-2-methylmalate dehydratase large subunit: KPNJ2_04611; 3-isopropylmalate/(R)-2-methylmalate dehydratase small subunit: KPNJ2_04612.
4) D-erythro-3-Methylmalate => 2-Oxobutanoate. 2-Oxobutanoate + CO2 + NADH + H+ <=> D-erythro-3-Methylmalate + NAD+ (R00994, EC 1.1.1.85). Catalysed by 3-isopropylmalate dehydrogenase: KPNJ2_04610.

Formaldehyde assimilation, ribulose monophosphate pathway (module M00345, partly present):
1) D-Ribulose 5-phosphate + Formaldehyde <=> D-arabino-Hex-3-ulose 6-phosphate. Reaction R05338. No gene is listed for this step.
2) D-arabino-Hex-3-ulose 6-phosphate <=> D-Fructose 6-phosphate. Reaction R05339. No gene is listed for this step.
3) D-Fructose 6-phosphate <=> D-Fructose 1,6-bisphosphate. ATP + D-Fructose 6-phosphate <=> ADP + D-Fructose 1,6-bisphosphate (R00756, EC 2.7.1.11). Catalysed by 6-phosphofructokinase 1: KPNJ2_05330, KPNJ2_05361; 6-phosphofructokinase 2: KPNJ2_02229.
4) D-Fructose 1,6-bisphosphate <=> D-Glyceraldehyde 3-phosphate. D-Fructose 1,6-bisphosphate <=> Glycerone phosphate + D-Glyceraldehyde 3-phosphate (R01068, EC 4.1.2.13). Catalysed by fructose-bisphosphate aldolase, class II: KPNJ2_00915, KPNJ2_04300, KPNJ2_05358; fructose-bisphosphate aldolase, class I: KPNJ2_01777.

Further reactions:
* N-Acetyl-L-citrulline => L-Citrulline. N-Acetyl-L-citrulline + H2O <=> Acetate + L-Citrulline (R09107, EC 3.5.1.16). Catalysed by acetylornithine deacetylase: KPNJ2_05305.
* L-Threonine => 2-Oxobutanoate. L-Threonine <=> 2-Oxobutanoate + Ammonia (R00996, EC 4.3.1.19). Catalysed by threonine dehydratase: KPNJ2_02099, KPNJ2_05278.
* O-Phospho-L-homoserine => L-Threonine. O-Phospho-L-homoserine + H2O <=> L-Threonine + Orthophosphate (R01466, EC 4.2.3.1). Catalysed by threonine synthase: KPNJ2_04692.
* Prephenate => L-Arogenate. Oxaloacetate + L-Arogenate <=> L-Aspartate + Prephenate (R01731, EC 2.6.1.57). Catalysed by aromatic-amino-acid transaminase: KPNJ2_03060, KPNJ2_05148.
* L-Arogenate => L-Phenylalanine. L-Arogenate <=> L-Phenylalanine + H2O + CO2 (R00691, EC 4.2.1.51, 4.2.1.91). Catalysed by cyclohexadienyl dehydratase: KPNJ2_01292; chorismate mutase / prephenate dehydratase: KPNJ2_01385.
* D-Ribose 5-phosphate => 5-Phospho-alpha-D-ribose 1-diphosphate. ATP + D-Ribose 5-phosphate <=> AMP + 5-Phospho-alpha-D-ribose 1-diphosphate (R01049, EC 2.7.6.1). Catalysed by ribose-phosphate pyrophosphokinase: KPNJ2_02165.
* L-Aspartate 4-semialdehyde => L-2,4-Diaminobutanoate. L-Glutamate + L-Aspartate 4-semialdehyde <=> 2-Oxoglutarate + L-2,4-Diaminobutanoate (R06977, EC 2.6.1.76). Catalysed by diaminobutyrate-2-oxoglutarate transaminase: KPNJ2_02636.
* 3-Methyl-2-oxobutanoic acid => alpha-Isopropylmalate. alpha-Isopropylmalate + CoA <=> Acetyl-CoA + 3-Methyl-2-oxobutanoic acid + H2O (R01213, EC 2.3.3.13). Catalysed by 2-isopropylmalate synthase: KPNJ2_01252, KPNJ2_04609.
* alpha-Isopropylmalate => (2R,3S)-3-Isopropylmalate. (2R,3S)-3-Isopropylmalate <=> alpha-Isopropylmalate (R10170, EC 4.2.1.33). Catalysed by 3-isopropylmalate/(R)-2-methylmalate dehydratase large subunit: KPNJ2_04611; 3-isopropylmalate/(R)-2-methylmalate dehydratase small subunit: KPNJ2_04612.
* (2R,3S)-3-Isopropylmalate => 4-Methyl-2-oxopentanoate. (2R,3S)-3-Isopropylmalate + NAD+ <=> 4-Methyl-2-oxopentanoate + CO2 + NADH + H+ (R10052, EC 1.1.1.85). Catalysed by 3-isopropylmalate dehydrogenase: KPNJ2_04610.
* L-Aspartate <=> Oxaloacetate. L-Aspartate + 2-Oxoglutarate <=> Oxaloacetate + L-Glutamate (R00355, EC 2.6.1.1). Catalysed by aspartate aminotransferase: KPNJ2_03556.
* L-Aspartate => L-Asparagine. ATP + L-Aspartate + Ammonia <=> AMP + Diphosphate + L-Asparagine (R00483, EC 6.3.1.1). Catalysed by aspartate--ammonia ligase: KPNJ2_05414.
* L-Aspartate => L-Asparagine. ATP + L-Aspartate + L-Glutamine + H2O <=> AMP + Diphosphate + L-Asparagine + L-Glutamate (R00578, EC 6.3.5.4). Catalysed by asparagine synthase (glutamine-hydrolysing): KPNJ2_03875.
* L-Glutamate => L-Glutamine. ATP + L-Glutamate + Ammonia <=> ADP + Orthophosphate + L-Glutamine (R00253, EC 6.3.1.2). Catalysed by glutamine synthetase: KPNJ2_05381.
* L-Glutamine => L-Glutamate. 2 L-Glutamate + NADP+ <=> L-Glutamine + 2-Oxoglutarate + NADPH + H+ (R00114, EC 1.4.1.13). Catalysed by glutamate synthase (NADPH) large chain: KPNJ2_00565; glutamate synthase (NADPH) small chain: KPNJ2_00564.
* L-Threonine <=> Glycine. L-Threonine <=> Glycine + Acetaldehyde (R00751, EC 4.1.2.48). Catalysed by threonine aldolase: KPNJ2_03610.
* Glycine <=> L-Serine. 5,10-Methylenetetrahydrofolate + Glycine + H2O <=> Tetrahydrofolate + L-Serine (R00945, EC 2.1.2.1). Catalysed by glycine hydroxymethyltransferase: KPNJ2_01429.
* L-Serine => Pyruvate. L-Serine <=> Pyruvate + Ammonia (R00220, EC 4.3.1.17, 4.3.1.19). Catalysed by L-serine dehydratase: KPNJ2_01127, KPNJ2_02060; threonine dehydratase: KPNJ2_02099, KPNJ2_05278.
* 2-Oxoglutarate <=> L-Glutamate. L-Alanine + 2-Oxoglutarate <=> Pyruvate + L-Glutamate (R00258, EC 2.6.1.2). Catalysed by alanine-synthesizing transaminase: KPNJ2_01630.
* (S)-1-Pyrroline-5-carboxylate => L-Proline. L-Proline + NAD+ <=> (S)-1-Pyrroline-5-carboxylate + NADH + H+ (R01248, EC 1.5.1.2). Catalysed by pyrroline-5-carboxylate reductase: KPNJ2_04323.
* O-Phospho-L-serine => L-Cysteine. O-Phospho-L-serine + Hydrogen sulfide <=> L-Cysteine + Orthophosphate (R07274, EC 2.5.1.47). Catalysed by cysteine synthase: KPNJ2_01548, KPNJ2_04234.
* O-Acetyl-L-serine => S-Sulfo-L-cysteine. O-Acetyl-L-serine + Thiosulfate <=> S-Sulfo-L-cysteine + Acetate (R03132, EC 2.5.1.144). Catalysed by S-sulfo-L-cysteine synthase (O-acetyl-L-serine-dependent): KPNJ2_01539.
* L-Histidinol => L-Histidine. L-Histidinol + 2 NAD+ + H2O <=> L-Histidine + 2 NADH + 2 H+ (R01158, EC 1.1.1.23). Catalysed by histidinol dehydrogenase: KPNJ2_01859.
* L-Leucine <=> 4-Methyl-2-oxopentanoate. L-Leucine + 2-Oxoglutarate <=> 4-Methyl-2-oxopentanoate + L-Glutamate (R01090, EC 2.6.1.42). Catalysed by branched-chain amino acid aminotransferase: KPNJ2_05280.

Modules complete in this genome:
* Valine/isoleucine biosynthesis, pyruvate => valine / 2-oxobutanoate => isoleucine (M00019)
* Serine biosynthesis, glycerate-3P => serine (M00020)
* Cysteine biosynthesis, serine => cysteine (M00021)
* Shikimate pathway, phosphoenolpyruvate + erythrose-4P => chorismate (M00022)
* Tryptophan biosynthesis, chorismate => tryptophan (M00023)
* Phenylalanine biosynthesis, chorismate => phenylpyruvate => phenylalanine (M00024)
* Tyrosine biosynthesis, chorismate => HPP => tyrosine (M00025)
* Histidine biosynthesis, PRPP => histidine (M00026)
* Ornithine biosynthesis, glutamate => ornithine (M00028)
* Cysteine biosynthesis, homocysteine + serine => cysteine (M00338)
* Citrate cycle, first carbon oxidation, oxaloacetate => 2-oxoglutarate (M00010)
* Glycolysis, core module involving three-carbon compounds (M00002)
* PRPP biosynthesis, ribose-5P => PRPP (M00005)
* Pentose phosphate pathway, non-oxidative phase, fructose-6P => ribose-5P (M00007)
* Proline biosynthesis, glutamate => proline (M00015)
* Lysine biosynthesis, succinyl-DAP pathway, aspartate => lysine (M00016)
* Methionine biosynthesis, aspartate => homoserine => methionine (M00017)
* Threonine biosynthesis, aspartate => homoserine => threonine (M00018)
* Isoleucine biosynthesis, threonine => 2-oxobutanoate => isoleucine (M00570)
* Leucine biosynthesis, 2-oxoisovalerate => 2-oxoisocaproate (M00432)
* Arginine biosynthesis, ornithine => arginine (M00844)
